One subsystem of Path2Models BMID000000141711, a genome-scale metabolic model of Onion yellows phytoplasma (strain OY-M): 11 reactions and 4 genes.
The model assigns no subsystems; reactions are grouped by the KEGG pathway of their KEGG reaction, so a group may be only a fragment of its pathway. Arrows are two-way because the pipeline did not curate directions.

1. pyruvate:thiamin diphosphate acetaldehydetransferase (decarboxylating), EC 1.2.4.1, 2.2.1.6, 4.1.1.1
   H(+) + H(+) + pyruvate + Thiamine diphosphate <-> CO(2) + 2-Hydroxyethyl-ThPP  (intracellular)
   Genes: PAM_600 or PAM_601 or PAM_602 or PAM_603

2. R03270, EC 1.2.4.1
   H(+) + [Dihydrolipoyllysine-residue acetyltransferase] S-acetyldihydrolipoyllysine + Thiamine diphosphate <-> 2-Hydroxyethyl-ThPP + Enzyme N6-(lipoyl)lysine  (intracellular)
   Genes: PAM_600 or PAM_601 or PAM_602 or PAM_603

3. enzyme N6-(dihydrolipoyl)lysine:NAD+ oxidoreductase, EC 1.8.1.4
   H(+) + NADH(2-) + Enzyme N6-(lipoyl)lysine <-> dihydrolipoylprotein + NAD(+)  (intracellular)
   Genes: PAM_603 or PAM_600 or PAM_601 or PAM_602

4. acetyl-CoA:enzyme N6-(dihydrolipoyl)lysine S-acetyltransferase, EC 2.3.1.12
   dihydrolipoylprotein + acetyl-CoA(4-) <-> CoA + [Dihydrolipoyllysine-residue acetyltransferase] S-acetyldihydrolipoyllysine  (intracellular)
   Genes: PAM_602 or PAM_600 or PAM_601 or PAM_603

5. succinyl-CoA:enzyme N6-(dihydrolipoyl)lysine S-succinyltransferase, EC 2.3.1.61
   dihydrolipoylprotein + succinyl-CoA(5-) <-> CoA + [Dihydrolipoyllysine-residue succinyltransferase] S-succinyldihydrolipoyllysine  (intracellular)
   Genes: PAM_603

6. R03316, EC 1.2.4.2
   [Dihydrolipoyllysine-residue succinyltransferase] S-succinyldihydrolipoyllysine + Thiamine diphosphate <-> 3-Carboxy-1-hydroxypropyl-ThPP + Enzyme N6-(lipoyl)lysine  (intracellular)
   Genes: PAM_603

7. R00621, EC 1.2.4.2
   2 H(+) + 2-oxoglutarate + Thiamine diphosphate <-> CO(2) + 3-Carboxy-1-hydroxypropyl-ThPP  (intracellular)
   Genes: PAM_603

8. pyruvate:ferredoxin 2-oxidoreductase (CoA-acetylating), EC 1.2.7.-, 1.2.7.1
   H(+) + CO(2) + reduced ferredoxin + acetyl-CoA(4-) <-> CoA + oxidized ferredoxin + pyruvate  (intracellular)
   Genes: PAM_600 or PAM_601 or PAM_602 or PAM_603

9. 2-oxoglutarate:ferredoxin oxidoreductase (decarboxylating), EC 1.2.7.3
   2 H(+) + CO(2) + 2 reduced ferredoxin + succinyl-CoA(5-) <-> CoA + 2 oxidized ferredoxin + 2-oxoglutarate  (intracellular)
   Genes: PAM_603

10. ATP:oxaloacetate carboxy-lyase (transphosphorylating;phosphoenolpyruvate-forming), EC 4.1.1.49
   CO(2) + ADP + phosphoenolpyruvate <-> ATP + oxaloacetate  (intracellular)

11. (S)-malate:NAD+ oxidoreductase, EC 1.1.1.299, 1.1.1.37, 1.1.1.38
   H(+) + NADH(2-) + oxaloacetate <-> NAD(+) + (S)-malate  (intracellular)

Genes: PAM_600, PAM_601, PAM_602, PAM_603

Subsystem: Citrate cycle (TCA cycle)